ecModel_batch (SysBioChalmers/EnzymeConstrained_humanModels): Carnitine shuttle (cytosolic) (part 1 of 2)
Organism: Homo sapiens
330 reactions and 2 genes.

- butyryl-CoA + L-carnitine → pmet_HMR_0159 in the cytosol. (arm), encoded by CPT1A or CPT1B.
- pmet_HMR_0159 [cytosol] + 0.0057438 prot_P50416 [extracellular] → CoA [cytosol] + O-butanoylcarnitine [cytosol]. (No1), encoded by CPT1A.
- CoA + O-butanoylcarnitine → pmet_HMR_0159_REV in the cytosol. (reversible) (arm), encoded by CPT1A or CPT1B.
- 0.0057438 prot_P50416 [extracellular] + pmet_HMR_0159_REV [cytosol] → butyryl-CoA [cytosol] + L-carnitine [cytosol]. (reversible) (No1), encoded by CPT1A.
- (9E)-tetradecenoyl-CoA + L-carnitine → pmet_HMR_2611 in the cytosol. (arm), encoded by CPT1A or CPT1B.
- 0.0057438 prot_P50416 [extracellular] + pmet_HMR_2611 [cytosol] → CoA [cytosol] + tetradecenoylcarnitine(5) [cytosol]. (No1), encoded by CPT1A.
- CoA + tetradecenoylcarnitine(5) → pmet_HMR_2611_REV in the cytosol. (reversible) (arm), encoded by CPT1A or CPT1B.
- 0.0057438 prot_P50416 [extracellular] + pmet_HMR_2611_REV [cytosol] → (9E)-tetradecenoyl-CoA [cytosol] + L-carnitine [cytosol]. (reversible) (No1), encoded by CPT1A.
- (7Z)-tetradecenoyl-CoA + L-carnitine → pmet_HMR_2614 in the cytosol. (arm), encoded by CPT1A or CPT1B.
- 0.0057438 prot_P50416 [extracellular] + pmet_HMR_2614 [cytosol] → CoA [cytosol] + tetradecenoylcarnitine(7) [cytosol]. (No1), encoded by CPT1A.
- CoA + tetradecenoylcarnitine(7) → pmet_HMR_2614_REV in the cytosol. (reversible) (arm), encoded by CPT1A or CPT1B.
- 0.0057438 prot_P50416 [extracellular] + pmet_HMR_2614_REV [cytosol] → (7Z)-tetradecenoyl-CoA [cytosol] + L-carnitine [cytosol]. (reversible) (No1), encoded by CPT1A.
- 5-tetradecenoyl-CoA + L-carnitine → pmet_HMR_2620 in the cytosol. (arm), encoded by CPT1A or CPT1B.
- 0.0057438 prot_P50416 [extracellular] + pmet_HMR_2620 [cytosol] → CoA [cytosol] + tetradecenoylcarnitine(9) [cytosol]. (No1), encoded by CPT1A.
- CoA + tetradecenoylcarnitine(9) → pmet_HMR_2620_REV in the cytosol. (reversible) (arm), encoded by CPT1A or CPT1B.
- 0.0057438 prot_P50416 [extracellular] + pmet_HMR_2620_REV [cytosol] → 5-tetradecenoyl-CoA [cytosol] + L-carnitine [cytosol]. (reversible) (No1), encoded by CPT1A.
- 7-hexadecenoyl-CoA + L-carnitine → pmet_HMR_2633 in the cytosol. (arm), encoded by CPT1A or CPT1B.
- 0.0057438 prot_P50416 [extracellular] + pmet_HMR_2633 [cytosol] → CoA [cytosol] + hexadecenoylcarnitine(9) [cytosol]. (No1), encoded by CPT1A.
- CoA + hexadecenoylcarnitine(9) → pmet_HMR_2633_REV in the cytosol. (reversible) (arm), encoded by CPT1A or CPT1B.
- 0.0057438 prot_P50416 [extracellular] + pmet_HMR_2633_REV [cytosol] → 7-hexadecenoyl-CoA [cytosol] + L-carnitine [cytosol]. (reversible) (No1), encoded by CPT1A.
- (10Z)-heptadecenoyl-CoA + L-carnitine → pmet_HMR_2648 in the cytosol. (arm), encoded by CPT1A or CPT1B.
- 0.0057438 prot_P50416 [extracellular] + pmet_HMR_2648 [cytosol] → CoA [cytosol] + heptadecenoylcarnitine(7) [cytosol]. (No1), encoded by CPT1A.
- CoA + heptadecenoylcarnitine(7) → pmet_HMR_2648_REV in the cytosol. (reversible) (arm), encoded by CPT1A or CPT1B.
- 0.0057438 prot_P50416 [extracellular] + pmet_HMR_2648_REV [cytosol] → (10Z)-heptadecenoyl-CoA [cytosol] + L-carnitine [cytosol]. (reversible) (No1), encoded by CPT1A.
- 9-heptadecenoyl-CoA + L-carnitine → pmet_HMR_2651 in the cytosol. (arm), encoded by CPT1A or CPT1B.
- 0.0057438 prot_P50416 [extracellular] + pmet_HMR_2651 [cytosol] → CoA [cytosol] + heptadecenoylcarnitine(8) [cytosol]. (No1), encoded by CPT1A.
- CoA + heptadecenoylcarnitine(8) → pmet_HMR_2651_REV in the cytosol. (reversible) (arm), encoded by CPT1A or CPT1B.
- 0.0057438 prot_P50416 [extracellular] + pmet_HMR_2651_REV [cytosol] → 9-heptadecenoyl-CoA [cytosol] + L-carnitine [cytosol]. (reversible) (No1), encoded by CPT1A.
- (13Z)-octadecenoyl-CoA + L-carnitine → pmet_HMR_2657 in the cytosol. (arm), encoded by CPT1A or CPT1B.
- 0.0057438 prot_P50416 [extracellular] + pmet_HMR_2657 [cytosol] → CoA [cytosol] + octadecenoylcarnitine(5) [cytosol]. (No1), encoded by CPT1A.
- CoA + octadecenoylcarnitine(5) → pmet_HMR_2657_REV in the cytosol. (reversible) (arm), encoded by CPT1A or CPT1B.
- 0.0057438 prot_P50416 [extracellular] + pmet_HMR_2657_REV [cytosol] → (13Z)-octadecenoyl-CoA [cytosol] + L-carnitine [cytosol]. (reversible) (No1), encoded by CPT1A.
- (9E)-octadecenoyl-CoA + L-carnitine → pmet_HMR_2666 in the cytosol. (arm), encoded by CPT1A or CPT1B.
- 0.0057438 prot_P50416 [extracellular] + pmet_HMR_2666 [cytosol] → (9E)-octadecenoylcarnitine [cytosol] + CoA [cytosol]. (No1), encoded by CPT1A.
- (9E)-octadecenoylcarnitine + CoA → pmet_HMR_2666_REV in the cytosol. (reversible) (arm), encoded by CPT1A or CPT1B.
- 0.0057438 prot_P50416 [extracellular] + pmet_HMR_2666_REV [cytosol] → (9E)-octadecenoyl-CoA [cytosol] + L-carnitine [cytosol]. (reversible) (No1), encoded by CPT1A.
- (7Z)-octadecenoyl-CoA + L-carnitine → pmet_HMR_2669 in the cytosol. (arm), encoded by CPT1A or CPT1B.
- 0.0057438 prot_P50416 [extracellular] + pmet_HMR_2669 [cytosol] → CoA [cytosol] + octadecenoylcarnitine(11) [cytosol]. (No1), encoded by CPT1A.
- CoA + octadecenoylcarnitine(11) → pmet_HMR_2669_REV in the cytosol. (reversible) (arm), encoded by CPT1A or CPT1B.
- 0.0057438 prot_P50416 [extracellular] + pmet_HMR_2669_REV [cytosol] → (7Z)-octadecenoyl-CoA [cytosol] + L-carnitine [cytosol]. (reversible) (No1), encoded by CPT1A.
- (6Z,9Z)-octadecadienoyl-CoA + L-carnitine → pmet_HMR_2672 in the cytosol. (arm), encoded by CPT1A or CPT1B.
- 0.0057438 prot_P50416 [extracellular] + pmet_HMR_2672 [cytosol] → (6Z,9Z)-octadecadienoylcarnitine [cytosol] + CoA [cytosol]. (No1), encoded by CPT1A.
- (6Z,9Z)-octadecadienoylcarnitine + CoA → pmet_HMR_2672_REV in the cytosol. (reversible) (arm), encoded by CPT1A or CPT1B.
- 0.0057438 prot_P50416 [extracellular] + pmet_HMR_2672_REV [cytosol] → (6Z,9Z)-octadecadienoyl-CoA [cytosol] + L-carnitine [cytosol]. (reversible) (No1), encoded by CPT1A.
- (13Z)-eicosenoyl-CoA + L-carnitine → pmet_HMR_2681 in the cytosol. (arm), encoded by CPT1A or CPT1B.
- 0.0057438 prot_P50416 [extracellular] + pmet_HMR_2681 [cytosol] → CoA [cytosol] + eicosenoylcarnitine(7) [cytosol]. (No1), encoded by CPT1A.
- CoA + eicosenoylcarnitine(7) → pmet_HMR_2681_REV in the cytosol. (reversible) (arm), encoded by CPT1A or CPT1B.
- 0.0057438 prot_P50416 [extracellular] + pmet_HMR_2681_REV [cytosol] → (13Z)-eicosenoyl-CoA [cytosol] + L-carnitine [cytosol]. (reversible) (No1), encoded by CPT1A.
- (11Z)-eicosenoyl-CoA + L-carnitine → pmet_HMR_2684 in the cytosol. (arm), encoded by CPT1A or CPT1B.
- 0.0057438 prot_P50416 [extracellular] + pmet_HMR_2684 [cytosol] → CoA [cytosol] + eicosenoylcarnitine(9) [cytosol]. (No1), encoded by CPT1A.
- CoA + eicosenoylcarnitine(9) → pmet_HMR_2684_REV in the cytosol. (reversible) (arm), encoded by CPT1A or CPT1B.
- 0.0057438 prot_P50416 [extracellular] + pmet_HMR_2684_REV [cytosol] → (11Z)-eicosenoyl-CoA [cytosol] + L-carnitine [cytosol]. (reversible) (No1), encoded by CPT1A.
- 9-eicosenoyl-CoA + L-carnitine → pmet_HMR_2687 in the cytosol. (arm), encoded by CPT1A or CPT1B.
- 0.0057438 prot_P50416 [extracellular] + pmet_HMR_2687 [cytosol] → CoA [cytosol] + eicosenoylcarnitine(11) [cytosol]. (No1), encoded by CPT1A.
- CoA + eicosenoylcarnitine(11) → pmet_HMR_2687_REV in the cytosol. (reversible) (arm), encoded by CPT1A or CPT1B.
- 0.0057438 prot_P50416 [extracellular] + pmet_HMR_2687_REV [cytosol] → 9-eicosenoyl-CoA [cytosol] + L-carnitine [cytosol]. (reversible) (No1), encoded by CPT1A.
- (8Z,11Z)-eicosadienoyl-CoA + L-carnitine → pmet_HMR_2690 in the cytosol. (arm), encoded by CPT1A or CPT1B.
- 0.0057438 prot_P50416 [extracellular] + pmet_HMR_2690 [cytosol] → (8Z,11Z)-eicosadienoylcarnitine [cytosol] + CoA [cytosol]. (No1), encoded by CPT1A.
- (8Z,11Z)-eicosadienoylcarnitine + CoA → pmet_HMR_2690_REV in the cytosol. (reversible) (arm), encoded by CPT1A or CPT1B.
- 0.0057438 prot_P50416 [extracellular] + pmet_HMR_2690_REV [cytosol] → (8Z,11Z)-eicosadienoyl-CoA [cytosol] + L-carnitine [cytosol]. (reversible) (No1), encoded by CPT1A.
- (5Z,8Z,11Z)-eicosatrienoyl-CoA + L-carnitine → pmet_HMR_2693 in the cytosol. (arm), encoded by CPT1A or CPT1B.
- 0.0057438 prot_P50416 [extracellular] + pmet_HMR_2693 [cytosol] → (5Z,8Z,11Z)-eicosatrienoylcarnitine [cytosol] + CoA [cytosol]. (No1), encoded by CPT1A.
- (5Z,8Z,11Z)-eicosatrienoylcarnitine + CoA → pmet_HMR_2693_REV in the cytosol. (reversible) (arm), encoded by CPT1A or CPT1B.
- 0.0057438 prot_P50416 [extracellular] + pmet_HMR_2693_REV [cytosol] → (5Z,8Z,11Z)-eicosatrienoyl-CoA [cytosol] + L-carnitine [cytosol]. (reversible) (No1), encoded by CPT1A.
- (13Z)-docosenoyl-CoA + L-carnitine → pmet_HMR_2705 in the cytosol. (arm), encoded by CPT1A or CPT1B.
- 0.0057438 prot_P50416 [extracellular] + pmet_HMR_2705 [cytosol] → CoA [cytosol] + docosenoylcarnitine [cytosol]. (No1), encoded by CPT1A.
- CoA + docosenoylcarnitine → pmet_HMR_2705_REV in the cytosol. (reversible) (arm), encoded by CPT1A or CPT1B.
- 0.0057438 prot_P50416 [extracellular] + pmet_HMR_2705_REV [cytosol] → (13Z)-docosenoyl-CoA [cytosol] + L-carnitine [cytosol]. (reversible) (No1), encoded by CPT1A.
- (11Z)-docosenoyl-CoA + L-carnitine → pmet_HMR_2708 in the cytosol. (arm), encoded by CPT1A or CPT1B.
- 0.0057438 prot_P50416 [extracellular] + pmet_HMR_2708 [cytosol] → CoA [cytosol] + docosenoylcarnitine(11) [cytosol]. (No1), encoded by CPT1A.
- CoA + docosenoylcarnitine(11) → pmet_HMR_2708_REV in the cytosol. (reversible) (arm), encoded by CPT1A or CPT1B.
- 0.0057438 prot_P50416 [extracellular] + pmet_HMR_2708_REV [cytosol] → (11Z)-docosenoyl-CoA [cytosol] + L-carnitine [cytosol]. (reversible) (No1), encoded by CPT1A.
- (6Z,9Z,12Z,15Z)-octadecatetraenoyl-CoA + L-carnitine → pmet_HMR_2714 in the cytosol. (arm), encoded by CPT1A or CPT1B.
- 0.0057438 prot_P50416 [extracellular] + pmet_HMR_2714 [cytosol] → (6Z,9Z,12Z,15Z)-octadecatetraenoylcarnitine [cytosol] + CoA [cytosol]. (No1), encoded by CPT1A.
- (6Z,9Z,12Z,15Z)-octadecatetraenoylcarnitine + CoA → pmet_HMR_2714_REV in the cytosol. (reversible) (arm), encoded by CPT1A or CPT1B.
- 0.0057438 prot_P50416 [extracellular] + pmet_HMR_2714_REV [cytosol] → (6Z,9Z,12Z,15Z)-octadecatetraenoyl-CoA [cytosol] + L-carnitine [cytosol]. (reversible) (No1), encoded by CPT1A.
- (8Z,11Z,14Z,17Z)-eicosatetraenoyl-CoA + L-carnitine → pmet_HMR_2717 in the cytosol. (arm), encoded by CPT1A or CPT1B.
- 0.0057438 prot_P50416 [extracellular] + pmet_HMR_2717 [cytosol] → (8Z,11Z,14Z,17Z)-eicosatetraenoylcarnitine [cytosol] + CoA [cytosol]. (No1), encoded by CPT1A.
- (8Z,11Z,14Z,17Z)-eicosatetraenoylcarnitine + CoA → pmet_HMR_2717_REV in the cytosol. (reversible) (arm), encoded by CPT1A or CPT1B.
- 0.0057438 prot_P50416 [extracellular] + pmet_HMR_2717_REV [cytosol] → (8Z,11Z,14Z,17Z)-eicosatetraenoyl-CoA [cytosol] + L-carnitine [cytosol]. (reversible) (No1), encoded by CPT1A.
- (5Z,8Z,11Z,14Z,17Z)-eicosapentaenoyl-CoA + L-carnitine → pmet_HMR_2720 in the cytosol. (arm), encoded by CPT1A or CPT1B.
- 0.0057438 prot_P50416 [extracellular] + pmet_HMR_2720 [cytosol] → (5Z,8Z,11Z,14Z,17Z)-eicosapentaenoylcarnitine [cytosol] + CoA [cytosol]. (No1), encoded by CPT1A.
- (5Z,8Z,11Z,14Z,17Z)-eicosapentaenoylcarnitine + CoA → pmet_HMR_2720_REV in the cytosol. (reversible) (arm), encoded by CPT1A or CPT1B.
- 0.0057438 prot_P50416 [extracellular] + pmet_HMR_2720_REV [cytosol] → (5Z,8Z,11Z,14Z,17Z)-eicosapentaenoyl-CoA [cytosol] + L-carnitine [cytosol]. (reversible) (No1), encoded by CPT1A.
- (7Z,10Z,13Z,16Z,19Z)-docosapentaenoyl-CoA + L-carnitine → pmet_HMR_2726 in the cytosol. (arm), encoded by CPT1A or CPT1B.
- 0.0057438 prot_P50416 [extracellular] + pmet_HMR_2726 [cytosol] → (7Z,10Z,13Z,16Z,19Z)-docosapentaenoylcarnitine [cytosol] + CoA [cytosol]. (No1), encoded by CPT1A.
- (7Z,10Z,13Z,16Z,19Z)-docosapentaenoylcarnitine + CoA → pmet_HMR_2726_REV in the cytosol. (reversible) (arm), encoded by CPT1A or CPT1B.
- 0.0057438 prot_P50416 [extracellular] + pmet_HMR_2726_REV [cytosol] → (7Z,10Z,13Z,16Z,19Z)-docosapentaenoyl-CoA [cytosol] + L-carnitine [cytosol]. (reversible) (No1), encoded by CPT1A.
- (4Z,7Z,10Z,13Z,16Z,19Z)-docosahexaenoyl-CoA + L-carnitine → pmet_HMR_2730 in the cytosol. (arm), encoded by CPT1A or CPT1B.
- 0.0057438 prot_P50416 [extracellular] + pmet_HMR_2730 [cytosol] → CoA [cytosol] + docosahexaenoylcarnitine [cytosol]. (No1), encoded by CPT1A.
- CoA + docosahexaenoylcarnitine → pmet_HMR_2730_REV in the cytosol. (reversible) (arm), encoded by CPT1A or CPT1B.
- 0.0057438 prot_P50416 [extracellular] + pmet_HMR_2730_REV [cytosol] → (4Z,7Z,10Z,13Z,16Z,19Z)-docosahexaenoyl-CoA [cytosol] + L-carnitine [cytosol]. (reversible) (No1), encoded by CPT1A.
- (11Z,14Z,17Z)-eicosatrienoyl-CoA + L-carnitine → pmet_HMR_2733 in the cytosol. (arm), encoded by CPT1A or CPT1B.
- 0.0057438 prot_P50416 [extracellular] + pmet_HMR_2733 [cytosol] → (11Z,14Z,17Z)-eicosatrienoylcarnitine [cytosol] + CoA [cytosol]. (No1), encoded by CPT1A.
- (11Z,14Z,17Z)-eicosatrienoylcarnitine + CoA → pmet_HMR_2733_REV in the cytosol. (reversible) (arm), encoded by CPT1A or CPT1B.
- 0.0057438 prot_P50416 [extracellular] + pmet_HMR_2733_REV [cytosol] → (11Z,14Z,17Z)-eicosatrienoyl-CoA [cytosol] + L-carnitine [cytosol]. (reversible) (No1), encoded by CPT1A.
- 13,16,19-docosatrienoyl-CoA + L-carnitine → pmet_HMR_2736 in the cytosol. (arm), encoded by CPT1A or CPT1B.
- 0.0057438 prot_P50416 [extracellular] + pmet_HMR_2736 [cytosol] → 13,16,19-docosatrienoylcarnitine [cytosol] + CoA [cytosol]. (No1), encoded by CPT1A.
- 13,16,19-docosatrienoylcarnitine + CoA → pmet_HMR_2736_REV in the cytosol. (reversible) (arm), encoded by CPT1A or CPT1B.
- 0.0057438 prot_P50416 [extracellular] + pmet_HMR_2736_REV [cytosol] → 13,16,19-docosatrienoyl-CoA [cytosol] + L-carnitine [cytosol]. (reversible) (No1), encoded by CPT1A.
- 10,13,16,19-docosatetraenoyl-CoA + L-carnitine → pmet_HMR_2739 in the cytosol. (arm), encoded by CPT1A or CPT1B.
- 0.0057438 prot_P50416 [extracellular] + pmet_HMR_2739 [cytosol] → 10,13,16,19-docosatetraenoylcarnitine [cytosol] + CoA [cytosol]. (No1), encoded by CPT1A.
- 10,13,16,19-docosatetraenoylcarnitine + CoA → pmet_HMR_2739_REV in the cytosol. (reversible) (arm), encoded by CPT1A or CPT1B.
- 0.0057438 prot_P50416 [extracellular] + pmet_HMR_2739_REV [cytosol] → 10,13,16,19-docosatetraenoyl-CoA [cytosol] + L-carnitine [cytosol]. (reversible) (No1), encoded by CPT1A.
- (7Z,10Z,13Z,16Z)-docosatetraenoyl-CoA + L-carnitine → pmet_HMR_2759 in the cytosol. (arm), encoded by CPT1A or CPT1B.
- 0.0057438 prot_P50416 [extracellular] + pmet_HMR_2759 [cytosol] → CoA [cytosol] + ocosatetraenoylcarnitine [cytosol]. (No1), encoded by CPT1A.
- CoA + ocosatetraenoylcarnitine → pmet_HMR_2759_REV in the cytosol. (reversible) (arm), encoded by CPT1A or CPT1B.
- 0.0057438 prot_P50416 [extracellular] + pmet_HMR_2759_REV [cytosol] → (7Z,10Z,13Z,16Z)-docosatetraenoyl-CoA [cytosol] + L-carnitine [cytosol]. (reversible) (No1), encoded by CPT1A.
- (4Z,7Z,10Z,13Z,16Z)-docosapentaenoyl-CoA + L-carnitine → pmet_HMR_2762 in the cytosol. (arm), encoded by CPT1A or CPT1B.
- 0.0057438 prot_P50416 [extracellular] + pmet_HMR_2762 [cytosol] → (4Z,7Z,10Z,13Z,16Z)-docosapentaenoylcarnitine [cytosol] + CoA [cytosol]. (No1), encoded by CPT1A.
- (4Z,7Z,10Z,13Z,16Z)-docosapentaenoylcarnitine + CoA → pmet_HMR_2762_REV in the cytosol. (reversible) (arm), encoded by CPT1A or CPT1B.
- 0.0057438 prot_P50416 [extracellular] + pmet_HMR_2762_REV [cytosol] → (4Z,7Z,10Z,13Z,16Z)-docosapentaenoyl-CoA [cytosol] + L-carnitine [cytosol]. (reversible) (No1), encoded by CPT1A.
- (11Z,14Z)-eicosadienoyl-CoA + L-carnitine → pmet_HMR_2768 in the cytosol. (arm), encoded by CPT1A or CPT1B.
- 0.0057438 prot_P50416 [extracellular] + pmet_HMR_2768 [cytosol] → CoA [cytosol] + eicosadienoylcarnitine [cytosol]. (No1), encoded by CPT1A.
- CoA + eicosadienoylcarnitine → pmet_HMR_2768_REV in the cytosol. (reversible) (arm), encoded by CPT1A or CPT1B.
- 0.0057438 prot_P50416 [extracellular] + pmet_HMR_2768_REV [cytosol] → (11Z,14Z)-eicosadienoyl-CoA [cytosol] + L-carnitine [cytosol]. (reversible) (No1), encoded by CPT1A.
- (13Z,16Z)-docosadienoyl-CoA + L-carnitine → pmet_HMR_2771 in the cytosol. (arm), encoded by CPT1A or CPT1B.
- 0.0057438 prot_P50416 [extracellular] + pmet_HMR_2771 [cytosol] → (13Z,16Z)-docosadienoylcarnitine [cytosol] + CoA [cytosol] + H+ [cytosol]. (No1), encoded by CPT1A.
- (13Z,16Z)-docosadienoylcarnitine + CoA + H+ → pmet_HMR_2771_REV in the cytosol. (reversible) (arm), encoded by CPT1A or CPT1B.
- 0.0057438 prot_P50416 [extracellular] + pmet_HMR_2771_REV [cytosol] → (13Z,16Z)-docosadienoyl-CoA [cytosol] + L-carnitine [cytosol]. (reversible) (No1), encoded by CPT1A.
- 10,13,16-docosatrienoyl-CoA + L-carnitine → pmet_HMR_2774 in the cytosol. (arm), encoded by CPT1A or CPT1B.
- 0.0057438 prot_P50416 [extracellular] + pmet_HMR_2774 [cytosol] → 10,13,16-docosatrienoylcarnitine [cytosol] + CoA [cytosol]. (No1), encoded by CPT1A.
- 10,13,16-docosatrienoylcarnitine + CoA → pmet_HMR_2774_REV in the cytosol. (reversible) (arm), encoded by CPT1A or CPT1B.
- 0.0057438 prot_P50416 [extracellular] + pmet_HMR_2774_REV [cytosol] → 10,13,16-docosatrienoyl-CoA [cytosol] + L-carnitine [cytosol]. (reversible) (No1), encoded by CPT1A.
- 12,15,18,21-tetracosatetraenoyl-CoA + L-carnitine → pmet_HMR_2877 in the cytosol. (arm), encoded by CPT1A or CPT1B.
- 0.0057438 prot_P50416 [extracellular] + pmet_HMR_2877 [cytosol] → 12,15,18,21-tetracosatetraenoylcarnitine [cytosol] + CoA [cytosol]. (No1), encoded by CPT1A.
- 12,15,18,21-tetracosatetraenoylcarnitine + CoA → pmet_HMR_2877_REV in the cytosol. (reversible) (arm), encoded by CPT1A or CPT1B.
- 0.0057438 prot_P50416 [extracellular] + pmet_HMR_2877_REV [cytosol] → 12,15,18,21-tetracosatetraenoyl-CoA [cytosol] + L-carnitine [cytosol]. (reversible) (No1), encoded by CPT1A.
- acetyl-CoA + L-carnitine → pmet_HMR_2591_REV in the cytosol. (reversible) (arm), encoded by CPT1A or CPT1B.
- 0.0057438 prot_P50416 [extracellular] + pmet_HMR_2591_REV [cytosol] → CoA [cytosol] + O-acetylcarnitine [cytosol]. (reversible) (No1), encoded by CPT1A.
- CoA + O-acetylcarnitine → pmet_HMR_2591 in the cytosol. (arm), encoded by CPT1A or CPT1B.
- 0.0057438 prot_P50416 [extracellular] + pmet_HMR_2591 [cytosol] → acetyl-CoA [cytosol] + L-carnitine [cytosol]. (No1), encoded by CPT1A.
- L-carnitine + propanoyl-CoA → pmet_HMR_2594_REV in the cytosol. (reversible) (arm), encoded by CPT1A or CPT1B.
- 0.0057438 prot_P50416 [extracellular] + pmet_HMR_2594_REV [cytosol] → CoA [cytosol] + O-propanoylcarnitine [cytosol]. (reversible) (No1), encoded by CPT1A.
- CoA + O-propanoylcarnitine → pmet_HMR_2594 in the cytosol. (arm), encoded by CPT1A or CPT1B.
- 0.0057438 prot_P50416 [extracellular] + pmet_HMR_2594 [cytosol] → L-carnitine [cytosol] + propanoyl-CoA [cytosol]. (No1), encoded by CPT1A.
- L-carnitine + malonyl-CoA → pmet_HMR_2599_REV in the cytosol. (reversible) (arm), encoded by CPT1A or CPT1B.
- 0.0057438 prot_P50416 [extracellular] + pmet_HMR_2599_REV [cytosol] → CoA [cytosol] + malonyl-carnitin [cytosol]. (reversible) (No1), encoded by CPT1A.
- CoA + malonyl-carnitin → pmet_HMR_2599 in the cytosol. (arm), encoded by CPT1A or CPT1B.
- 0.0057438 prot_P50416 [extracellular] + pmet_HMR_2599 [cytosol] → L-carnitine [cytosol] + malonyl-CoA [cytosol]. (No1), encoded by CPT1A.
- lauroyl-CoA + L-carnitine → pmet_HMR_2602_REV in the cytosol. (reversible) (arm), encoded by CPT1A or CPT1B.
- 0.0057438 prot_P50416 [extracellular] + pmet_HMR_2602_REV [cytosol] → CoA [cytosol] + dodecanoylcarnitine [cytosol]. (reversible) (No1), encoded by CPT1A.
- CoA + dodecanoylcarnitine → pmet_HMR_2602 in the cytosol. (arm), encoded by CPT1A or CPT1B.
- 0.0057438 prot_P50416 [extracellular] + pmet_HMR_2602 [cytosol] → lauroyl-CoA [cytosol] + L-carnitine [cytosol]. (No1), encoded by CPT1A.
- L-carnitine + tridecanoyl-CoA → pmet_HMR_2605_REV in the cytosol. (reversible) (arm), encoded by CPT1A or CPT1B.
- 0.0057438 prot_P50416 [extracellular] + pmet_HMR_2605_REV [cytosol] → CoA [cytosol] + tridecanoylcarnitine [cytosol]. (reversible) (No1), encoded by CPT1A.
- CoA + tridecanoylcarnitine → pmet_HMR_2605 in the cytosol. (arm), encoded by CPT1A or CPT1B.
- 0.0057438 prot_P50416 [extracellular] + pmet_HMR_2605 [cytosol] → L-carnitine [cytosol] + tridecanoyl-CoA [cytosol]. (No1), encoded by CPT1A.
- L-carnitine + myristoyl-CoA → pmet_HMR_2608_REV in the cytosol. (reversible) (arm), encoded by CPT1A or CPT1B.
- 0.0057438 prot_P50416 [extracellular] + pmet_HMR_2608_REV [cytosol] → CoA [cytosol] + tetradecanoylcarnitine [cytosol]. (reversible) (No1), encoded by CPT1A.
- CoA + tetradecanoylcarnitine → pmet_HMR_2608 in the cytosol. (arm), encoded by CPT1A or CPT1B.
- 0.0057438 prot_P50416 [extracellular] + pmet_HMR_2608 [cytosol] → L-carnitine [cytosol] + myristoyl-CoA [cytosol]. (No1), encoded by CPT1A.
- L-carnitine + pentadecanoyl-CoA → pmet_HMR_2623_REV in the cytosol. (reversible) (arm), encoded by CPT1A or CPT1B.
- 0.0057438 prot_P50416 [extracellular] + pmet_HMR_2623_REV [cytosol] → CoA [cytosol] + pentadecanoylcarnitine [cytosol]. (reversible) (No1), encoded by CPT1A.
- CoA + pentadecanoylcarnitine → pmet_HMR_2623 in the cytosol. (arm), encoded by CPT1A or CPT1B.
- 0.0057438 prot_P50416 [extracellular] + pmet_HMR_2623 [cytosol] → L-carnitine [cytosol] + pentadecanoyl-CoA [cytosol]. (No1), encoded by CPT1A.
- L-carnitine + palmitoyl-CoA → pmet_HMR_2626_REV in the cytosol. (reversible) (arm), encoded by CPT1A or CPT1B.
- 0.0057438 prot_P50416 [extracellular] + pmet_HMR_2626_REV [cytosol] → CoA [cytosol] + L-palmitoylcarnitine [cytosol]. (reversible) (No1), encoded by CPT1A.
- CoA + L-palmitoylcarnitine → pmet_HMR_2626 in the cytosol. (arm), encoded by CPT1A or CPT1B.
- 0.0057438 prot_P50416 [extracellular] + pmet_HMR_2626 [cytosol] → L-carnitine [cytosol] + palmitoyl-CoA [cytosol]. (No1), encoded by CPT1A.
- L-carnitine + palmitoleoyl-CoA → pmet_HMR_2636_REV in the cytosol. (reversible) (arm), encoded by CPT1A or CPT1B.
- 0.0057438 prot_P50416 [extracellular] + pmet_HMR_2636_REV [cytosol] → CoA [cytosol] + palmitoleoyl-carnitine [cytosol]. (reversible) (No1), encoded by CPT1A.
- CoA + palmitoleoyl-carnitine → pmet_HMR_2636 in the cytosol. (arm), encoded by CPT1A or CPT1B.
- 0.0057438 prot_P50416 [extracellular] + pmet_HMR_2636 [cytosol] → L-carnitine [cytosol] + palmitoleoyl-CoA [cytosol]. (No1), encoded by CPT1A.
- heptadecanoyl-CoA + L-carnitine → pmet_HMR_2642_REV in the cytosol. (reversible) (arm), encoded by CPT1A or CPT1B.
- 0.0057438 prot_P50416 [extracellular] + pmet_HMR_2642_REV [cytosol] → CoA [cytosol] + heptadecanoylcarnitine [cytosol]. (reversible) (No1), encoded by CPT1A.
- CoA + heptadecanoylcarnitine → pmet_HMR_2642 in the cytosol. (arm), encoded by CPT1A or CPT1B.
- 0.0057438 prot_P50416 [extracellular] + pmet_HMR_2642 [cytosol] → heptadecanoyl-CoA [cytosol] + L-carnitine [cytosol]. (No1), encoded by CPT1A.
- L-carnitine + stearoyl-CoA → pmet_HMR_2654_REV in the cytosol. (reversible) (arm), encoded by CPT1A or CPT1B.
- 0.0057438 prot_P50416 [extracellular] + pmet_HMR_2654_REV [cytosol] → CoA [cytosol] + stearoylcarnitine [cytosol]. (reversible) (No1), encoded by CPT1A.
- CoA + stearoylcarnitine → pmet_HMR_2654 in the cytosol. (arm), encoded by CPT1A or CPT1B.
- 0.0057438 prot_P50416 [extracellular] + pmet_HMR_2654 [cytosol] → L-carnitine [cytosol] + stearoyl-CoA [cytosol]. (No1), encoded by CPT1A.
- cis-vaccenoyl-CoA + L-carnitine → pmet_HMR_2660_REV in the cytosol. (reversible) (arm), encoded by CPT1A or CPT1B.